A KEGG organism pathway
Organism: Salmonella enterica subsp. enterica serovar Pullorum (Prokaryotes > Bacteria > Enterobacteria > Salmonella)
Derived from the reference map by orthology, which does not show that the pathway is active here.

Reaction sequence 1:
(1) Pyruvate => (S)-2-Acetolactate. (S)-2-Acetolactate + CO2 <=> 2 Pyruvate (R00226, EC 2.2.1.6). Catalysed by acetolactate synthase I/II/III large subunit: I137_16900, I137_18105; acetolactate synthase I/III small subunit: ilvH (I137_00550), I137_18110; acetolactate synthase II small subunit: ilvM (I137_16895).
(2) (S)-2-Acetolactate <=> 3-Hydroxy-3-methyl-2-oxobutanoic acid (R05071, EC 1.1.1.86). Catalysed by ketol-acid reductoisomerase: I137_16860.
(3) 3-Hydroxy-3-methyl-2-oxobutanoic acid => (R)-2,3-Dihydroxy-3-methylbutanoate. (R)-2,3-Dihydroxy-3-methylbutanoate + NADP+ <=> 3-Hydroxy-3-methyl-2-oxobutanoic acid + NADPH + H+ (R04440, EC 1.1.1.86). Catalysed by ketol-acid reductoisomerase: I137_16860.
- Alternative to steps 2-3: (S)-2-Acetolactate => (R)-2,3-Dihydroxy-3-methylbutanoate. (R)-2,3-Dihydroxy-3-methylbutanoate + NADP+ <=> (S)-2-Acetolactate + NADPH + H+ (R04439, EC 1.1.1.86). Catalysed by ketol-acid reductoisomerase: I137_16860.
(4) (R)-2,3-Dihydroxy-3-methylbutanoate => 3-Methyl-2-oxobutanoic acid. (R)-2,3-Dihydroxy-3-methylbutanoate <=> 3-Methyl-2-oxobutanoic acid + H2O (R04441, EC 4.2.1.9). Catalysed by dihydroxy-acid dehydratase: I137_16885, I137_19360.
(5) 3-Methyl-2-oxobutanoic acid <=> L-Valine. L-Valine + 2-Oxoglutarate <=> 3-Methyl-2-oxobutanoic acid + L-Glutamate (R01214, EC 2.6.1.42). Catalysed by branched-chain amino acid aminotransferase: I137_16890.
(6) New starting compound: 2-Oxobutanoate => (S)-2-Aceto-2-hydroxybutanoate. Pyruvate + 2-Oxobutanoate <=> (S)-2-Aceto-2-hydroxybutanoate + CO2 (R08648, EC 2.2.1.6). Catalysed by acetolactate synthase I/II/III large subunit: I137_16900, I137_18105; acetolactate synthase I/III small subunit: ilvH, I137_18110; acetolactate synthase II small subunit: ilvM.
(7) (S)-2-Aceto-2-hydroxybutanoate <=> (R)-3-Hydroxy-3-methyl-2-oxopentanoate (R05069, EC 1.1.1.86). Catalysed by ketol-acid reductoisomerase: I137_16860.
(8) (R)-3-Hydroxy-3-methyl-2-oxopentanoate => (R)-2,3-Dihydroxy-3-methylpentanoate. (R)-2,3-Dihydroxy-3-methylpentanoate + NADP+ <=> (R)-3-Hydroxy-3-methyl-2-oxopentanoate + NADPH + H+ (R05068, EC 1.1.1.86). Catalysed by ketol-acid reductoisomerase: I137_16860.
(9) (R)-2,3-Dihydroxy-3-methylpentanoate => (S)-3-Methyl-2-oxopentanoic acid. (R)-2,3-Dihydroxy-3-methylpentanoate <=> (S)-3-Methyl-2-oxopentanoic acid + H2O (R05070, EC 4.2.1.9). Catalysed by dihydroxy-acid dehydratase: I137_16885, I137_19360.
(10) (S)-3-Methyl-2-oxopentanoic acid <=> L-Isoleucine. L-Isoleucine + 2-Oxoglutarate <=> (S)-3-Methyl-2-oxopentanoic acid + L-Glutamate (R02199, EC 2.6.1.42). Catalysed by branched-chain amino acid aminotransferase: I137_16890.

Reaction sequence 2:
(1) L-Aspartate => 4-Phospho-L-aspartate. ATP + L-Aspartate <=> ADP + 4-Phospho-L-aspartate (R00480, EC 2.7.2.4). Catalysed by aspartate kinase: I137_20150; bifunctional aspartokinase / homoserine dehydrogenase 1: thrA (I137_00005); bifunctional aspartokinase / homoserine dehydrogenase 2: metL (I137_17115).
(2) 4-Phospho-L-aspartate => L-Aspartate 4-semialdehyde. L-Aspartate 4-semialdehyde + Orthophosphate + NADP+ <=> 4-Phospho-L-aspartate + NADPH + H+ (R02291, EC 1.2.1.11). Catalysed by aspartate-semialdehyde dehydrogenase: I137_19320.
(3) L-Aspartate 4-semialdehyde => (2S,4S)-4-Hydroxy-2,3,4,5-tetrahydrodipicolinate. L-Aspartate 4-semialdehyde + Pyruvate <=> (2S,4S)-4-Hydroxy-2,3,4,5-tetrahydrodipicolinate + H2O (R10147, EC 4.3.3.7). Catalysed by 4-hydroxy-tetrahydrodipicolinate synthase: I137_01765.
(4) (2S,4S)-4-Hydroxy-2,3,4,5-tetrahydrodipicolinate => 2,3,4,5-Tetrahydrodipicolinate. 2,3,4,5-Tetrahydrodipicolinate + NAD+ + H2O <=> (2S,4S)-4-Hydroxy-2,3,4,5-tetrahydrodipicolinate + NADH + H+ (R04198, EC 1.17.1.8). Catalysed by 4-hydroxy-tetrahydrodipicolinate reductase: I137_00305. Alternatively: 2,3,4,5-Tetrahydrodipicolinate + NADP+ + H2O <=> (2S,4S)-4-Hydroxy-2,3,4,5-tetrahydrodipicolinate + NADPH + H+ (R04199, EC 1.17.1.8). Catalysed by 4-hydroxy-tetrahydrodipicolinate reductase: I137_00305.
(5) 2,3,4,5-Tetrahydrodipicolinate => N-Succinyl-2-L-amino-6-oxoheptanedioate. Succinyl-CoA + 2,3,4,5-Tetrahydrodipicolinate + H2O <=> CoA + N-Succinyl-2-L-amino-6-oxoheptanedioate (R04365, EC 2.3.1.117). Catalysed by 2,3,4,5-tetrahydropyridine-2,6-dicarboxylate N-succinyltransferase: dapD (I137_01030).
(6) N-Succinyl-2-L-amino-6-oxoheptanedioate => N-Succinyl-LL-2,6-diaminoheptanedioate. N-Succinyl-LL-2,6-diaminoheptanedioate + 2-Oxoglutarate <=> N-Succinyl-2-L-amino-6-oxoheptanedioate + L-Glutamate (R04475, EC 2.6.1.17). Catalysed by acetylornithine/N-succinyldiaminopimelate aminotransferase: argD (I137_19670).
(7) N-Succinyl-LL-2,6-diaminoheptanedioate => LL-2,6-Diaminoheptanedioate. N-Succinyl-LL-2,6-diaminoheptanedioate + H2O <=> Succinate + LL-2,6-Diaminoheptanedioate (R02734, EC 3.5.1.18). Catalysed by succinyl-diaminopimelate desuccinylase: I137_01790.
(8) LL-2,6-Diaminoheptanedioate <=> meso-2,6-Diaminoheptanedioate (R02735, EC 5.1.1.7). Catalysed by diaminopimelate epimerase: dapF (I137_16695).
(9) meso-2,6-Diaminoheptanedioate => L-Lysine. meso-2,6-Diaminoheptanedioate <=> L-Lysine + CO2 (R00451, EC 4.1.1.20). Catalysed by diaminopimelate decarboxylase: I137_14365.

Reaction sequence 3 (genes listed for only part of it):
(1) L-Aspartate => 4-Phospho-L-aspartate. Reaction R00480 (I137_20150, thrA, metL), as in step 1 of reaction sequence 2.
(2) 4-Phospho-L-aspartate => L-Aspartate 4-semialdehyde. Reaction R02291 (I137_19320), as in step 2 of reaction sequence 2.
(3) L-Aspartate 4-semialdehyde => L-Homoserine. L-Homoserine + NAD+ <=> L-Aspartate 4-semialdehyde + NADH + H+ (R01773, EC 1.1.1.3). Catalysed by bifunctional aspartokinase / homoserine dehydrogenase 1: thrA; bifunctional aspartokinase / homoserine dehydrogenase 2: metL. Alternatively: L-Homoserine + NADP+ <=> L-Aspartate 4-semialdehyde + NADPH + H+ (R01775, EC 1.1.1.3). Catalysed by bifunctional aspartokinase / homoserine dehydrogenase 1: thrA; bifunctional aspartokinase / homoserine dehydrogenase 2: metL.
(4) L-Homoserine => O-Succinyl-L-homoserine. Succinyl-CoA + L-Homoserine <=> CoA + O-Succinyl-L-homoserine (R01777, EC 2.3.1.46). Catalysed by homoserine O-succinyltransferase/O-acetyltransferase: I137_20045.
(5) O-Succinyl-L-homoserine => L-Cystathionine. O-Succinyl-L-homoserine + L-Cysteine <=> L-Cystathionine + Succinate (R03260, EC 2.5.1.48). Catalysed by cystathionine gamma-synthase: I137_17120.
(6) From the product of step 3: L-Homoserine => O-Phospho-L-homoserine. Reaction R01771. No gene is listed for this step.
(7) O-Phospho-L-homoserine => L-Cystathionine. Reaction R13363. No gene is listed for this step.
(8) L-Cystathionine => L-Homocysteine. L-Cystathionine + H2O <=> L-Homocysteine + Ammonia + Pyruvate (R01286, EC 4.4.1.13). Catalysed by cysteine-S-conjugate beta-lyase: I137_15125; cysteine-S-conjugate beta-lyase: I137_06340.
(9) L-Homocysteine => L-Methionine. 5-Methyltetrahydrofolate + L-Homocysteine <=> Tetrahydrofolate + L-Methionine (R00946, EC 2.1.1.13). Catalysed by 5-methyltetrahydrofolate--homocysteine methyltransferase: metH (I137_20080). Alternatively: 5-Methyltetrahydropteroyltri-L-glutamate + L-Homocysteine <=> Tetrahydropteroyltri-L-glutamate + L-Methionine (R04405, EC 2.1.1.14). Catalysed by 5-methyltetrahydropteroyltriglutamate--homocysteine methyltransferase: I137_16605.

Reaction sequence 4:
(1) Phosphoenolpyruvate + D-Erythrose 4-phosphate => 2-Dehydro-3-deoxy-D-arabino-heptonate 7-phosphate. Phosphoenolpyruvate + D-Erythrose 4-phosphate + H2O <=> 2-Dehydro-3-deoxy-D-arabino-heptonate 7-phosphate + Orthophosphate (R01826, EC 2.5.1.54). Catalysed by 3-deoxy-7-phosphoheptulonate synthase: I137_05355, I137_10075, I137_12825.
(2) 2-Dehydro-3-deoxy-D-arabino-heptonate 7-phosphate => 3-Dehydroquinate. 2-Dehydro-3-deoxy-D-arabino-heptonate 7-phosphate <=> 3-Dehydroquinate + Orthophosphate (R03083, EC 4.2.3.4). Catalysed by 3-dehydroquinate synthase: aroB (I137_19570).
(3) 3-Dehydroquinate => 3-Dehydroshikimate. 3-Dehydroquinate <=> 3-Dehydroshikimate + H2O (R03084, EC 4.2.1.10). Catalysed by 3-dehydroquinate dehydratase I: I137_05415.
(4) 3-Dehydroshikimate => Shikimate. Shikimate + NADP+ <=> 3-Dehydroshikimate + NADPH + H+ (R02413, EC 1.1.1.25). Catalysed by shikimate dehydrogenase: I137_17840, I137_19995.
(5) Shikimate => Shikimate 3-phosphate. ATP + Shikimate <=> ADP + Shikimate 3-phosphate (R02412, EC 2.7.1.71). Catalysed by shikimate kinase: aroL (I137_11745), aroK (I137_19565).
(6) Shikimate 3-phosphate => 5-O-(1-Carboxyvinyl)-3-phosphoshikimate. Phosphoenolpyruvate + Shikimate 3-phosphate <=> Orthophosphate + 5-O-(1-Carboxyvinyl)-3-phosphoshikimate (R03460, EC 2.5.1.19). Catalysed by 3-phosphoshikimate 1-carboxyvinyltransferase: I137_09225.
(7) 5-O-(1-Carboxyvinyl)-3-phosphoshikimate => Chorismate. 5-O-(1-Carboxyvinyl)-3-phosphoshikimate <=> Chorismate + Orthophosphate (R01714, EC 4.2.3.5). Catalysed by chorismate synthase: I137_02295.

Reaction sequence 5:
(1) Glycerone phosphate <=> D-Glyceraldehyde 3-phosphate. D-Glyceraldehyde 3-phosphate <=> Glycerone phosphate (R01015, EC 5.3.1.1). Catalysed by triosephosphate isomerase (TIM): I137_17210.
(2) D-Glyceraldehyde 3-phosphate <=> 3-Phospho-D-glyceroyl phosphate. D-Glyceraldehyde 3-phosphate + Orthophosphate + NAD+ <=> 3-Phospho-D-glyceroyl phosphate + NADH + H+ (R01061, EC 1.2.1.12). Catalysed by glyceraldehyde 3-phosphate dehydrogenase (phosphorylating): I137_05025.
(3) 3-Phospho-D-glyceroyl phosphate <=> 3-Phospho-D-glycerate. ATP + 3-Phospho-D-glycerate <=> ADP + 3-Phospho-D-glyceroyl phosphate (R01512, EC 2.7.2.3). Catalysed by phosphoglycerate kinase: I137_14660.
(4) 3-Phospho-D-glycerate <=> 2-Phospho-D-glycerate. 2-Phospho-D-glycerate <=> 3-Phospho-D-glycerate (R01518, EC 5.4.2.11, 5.4.2.12). Catalysed by 2,3-bisphosphoglycerate-dependent phosphoglycerate mutase: gpmA (I137_10015); 2,3-bisphosphoglycerate-independent phosphoglycerate mutase: I137_18520.
(5) 2-Phospho-D-glycerate <=> Phosphoenolpyruvate. 2-Phospho-D-glycerate <=> Phosphoenolpyruvate + H2O (R00658, EC 4.2.1.11). Catalysed by enolase 1/2/3: eno (I137_14055).
(6) Phosphoenolpyruvate => Pyruvate. ATP + Pyruvate <=> ADP + Phosphoenolpyruvate (R00200, EC 2.7.1.40). Catalysed by pyruvate kinase: I137_05505, I137_08040.

Reaction sequence 6:
(1) D-Fructose 6-phosphate + D-Glyceraldehyde 3-phosphate <=> D-Erythrose 4-phosphate + D-Xylulose 5-phosphate (R01067, EC 2.2.1.1). Catalysed by transketolase: I137_01840, I137_02520, I137_02525, I137_14695.
(2) D-Erythrose 4-phosphate + D-Fructose 6-phosphate <=> Sedoheptulose 7-phosphate + D-Glyceraldehyde 3-phosphate. Sedoheptulose 7-phosphate + D-Glyceraldehyde 3-phosphate <=> D-Erythrose 4-phosphate + D-Fructose 6-phosphate (R08575, EC 2.2.1.2). Catalysed by transaldolase: I137_00025, I137_01845.
(3) Sedoheptulose 7-phosphate + D-Glyceraldehyde 3-phosphate <=> D-Ribose 5-phosphate + D-Xylulose 5-phosphate (R01641, EC 2.2.1.1). Catalysed by transketolase: I137_01840, I137_02520, I137_02525, I137_14695.
(4) D-Xylulose 5-phosphate <=> D-Ribulose 5-phosphate. D-Ribulose 5-phosphate <=> D-Xylulose 5-phosphate (R01529, EC 5.1.3.1). Catalysed by ribulose-phosphate 3-epimerase: I137_17215, I137_19585.
(5) D-Ribulose 5-phosphate <=> D-Ribose 5-phosphate. D-Ribose 5-phosphate <=> D-Ribulose 5-phosphate (R01056, EC 5.3.1.6). Catalysed by ribose 5-phosphate isomerase A: I137_14630.

Reaction sequence 7:
(1) 3-Phospho-D-glycerate <=> 3-Phosphonooxypyruvate. 3-Phospho-D-glycerate + NAD+ <=> 3-Phosphonooxypyruvate + NADH + H+ (R01513, EC 1.1.1.95). Catalysed by D-3-phosphoglycerate dehydrogenase / 2-oxoglutarate reductase: I137_14625.
(2) 3-Phosphonooxypyruvate <=> O-Phospho-L-serine. O-Phospho-L-serine + 2-Oxoglutarate <=> 3-Phosphonooxypyruvate + L-Glutamate (R04173, EC 2.6.1.52). Catalysed by phosphoserine aminotransferase: I137_09230.
(3) O-Phospho-L-serine => L-Serine. O-Phospho-L-serine + H2O <=> L-Serine + Orthophosphate (R00582, EC 3.1.3.3). Catalysed by phosphoserine phosphatase: I137_21805.

Reaction sequence 8:
(1) Chorismate <=> Prephenate (R01715, EC 5.4.99.5). Catalysed by chorismate mutase: I137_04920; chorismate mutase / prephenate dehydratase: pheA (I137_12810); chorismate mutase / prephenate dehydrogenase: tyrA (I137_12820).
(2) Prephenate => Phenylpyruvate. Prephenate <=> Phenylpyruvate + H2O + CO2 (R01373, EC 4.2.1.51). Catalysed by chorismate mutase / prephenate dehydratase: pheA.
(3) Phenylpyruvate => L-Phenylalanine. L-Phenylalanine + 2-Oxoglutarate <=> Phenylpyruvate + L-Glutamate (R00694, EC 2.6.1.1, 2.6.1.57, 2.6.1.9). Catalysed by aspartate aminotransferase: I137_09135; histidinol-phosphate aminotransferase: I137_03715; aromatic-amino-acid transaminase: I137_20290.

Reaction sequence 9:
(1) Chorismate => Prephenate. Reaction R01715 (I137_04920, pheA, tyrA), as in step 1 of reaction sequence 8.
(2) Prephenate => 3-(4-Hydroxyphenyl)pyruvate. Prephenate + NAD+ <=> 3-(4-Hydroxyphenyl)pyruvate + CO2 + NADH + H+ (R01728, EC 1.3.1.12). Catalysed by chorismate mutase / prephenate dehydrogenase: tyrA.
(3) 3-(4-Hydroxyphenyl)pyruvate => L-Tyrosine. L-Tyrosine + 2-Oxoglutarate <=> 3-(4-Hydroxyphenyl)pyruvate + L-Glutamate (R00734, EC 2.6.1.1, 2.6.1.57, 2.6.1.9). Catalysed by aspartate aminotransferase: I137_09135; histidinol-phosphate aminotransferase: I137_03715; aromatic-amino-acid transaminase: I137_20290.

Reaction sequence 10:
(1) Oxaloacetate + Acetyl-CoA => Citrate. Citrate + CoA <=> Acetyl-CoA + H2O + Oxaloacetate (R00351, EC 2.3.3.1, 2.3.3.5). Catalysed by citrate synthase: gltA (I137_10200); 2-methylcitrate synthase: I137_11850.
(2) Citrate => Isocitrate. Citrate <=> cis-Aconitate + H2O (R01325, EC 4.2.1.3). Catalysed by aconitate hydratase A / 2-methylisocitrate dehydratase: I137_06875. Then: Isocitrate <=> cis-Aconitate + H2O (R01900, EC 4.2.1.3). Catalysed by aconitate hydratase A / 2-methylisocitrate dehydratase: I137_06875. Alternatively: Citrate <=> Isocitrate (R01324, EC 4.2.1.3). Catalysed by aconitate hydratase A / 2-methylisocitrate dehydratase: I137_06875.
(3) Isocitrate => 2-Oxoglutarate. Isocitrate + NADP+ <=> Oxalosuccinate + NADPH + H+ (R01899, EC 1.1.1.42). Catalysed by isocitrate dehydrogenase: I137_04780. Then: Oxalosuccinate <=> 2-Oxoglutarate + CO2 (R00268, EC 1.1.1.42). Catalysed by isocitrate dehydrogenase: I137_04780. Alternatively: Isocitrate + NADP+ <=> 2-Oxoglutarate + CO2 + NADPH + H+ (R00267, EC 1.1.1.42). Catalysed by isocitrate dehydrogenase: I137_04780.

Reaction sequence 11:
(1) Carbamoyl phosphate + L-Ornithine => L-Citrulline. Carbamoyl phosphate + L-Ornithine <=> Orthophosphate + L-Citrulline (R01398, EC 2.1.3.3). Catalysed by ornithine carbamoyltransferase: I137_21245, I137_21265.
(2) L-Citrulline + L-Aspartate => N-(L-Arginino)succinate. ATP + L-Citrulline + L-Aspartate <=> AMP + Diphosphate + N-(L-Arginino)succinate (R01954, EC 6.3.4.5). Catalysed by argininosuccinate synthase: I137_15735.
(3) N-(L-Arginino)succinate => L-Arginine + Fumarate. N-(L-Arginino)succinate <=> Fumarate + L-Arginine (R01086, EC 4.3.2.1). Catalysed by argininosuccinate lyase: I137_16985.

Reaction sequence 12:
(1) L-Serine => O-Acetyl-L-serine. L-Serine + Acetyl-CoA <=> O-Acetyl-L-serine + CoA (R00586, EC 2.3.1.30). Catalysed by serine O-acetyltransferase: cysE (I137_18545).
(2) O-Acetyl-L-serine + Hydrogen sulfide => L-Cysteine. O-Acetyl-L-serine + Hydrogen sulfide <=> L-Cysteine + Acetate (R00897, EC 2.5.1.47). Catalysed by cysteine synthase: I137_02045, I137_11415.

Reaction sequence 13 (genes listed for only part of it):
(1) 5-Phospho-alpha-D-ribose 1-diphosphate => 1-(5-Phospho-D-ribosyl)-ATP. Reaction R01071. No gene is listed for this step.
(2) 1-(5-Phospho-D-ribosyl)-ATP => Phosphoribosyl-AMP. 1-(5-Phospho-D-ribosyl)-ATP + H2O <=> Phosphoribosyl-AMP + Diphosphate (R04035, EC 3.6.1.31). Catalysed by phosphoribosyl-AMP cyclohydrolase / phosphoribosyl-ATP pyrophosphohydrolase: I137_03690.
(3) Phosphoribosyl-AMP => 5-(5-Phospho-D-ribosylaminoformimino)-1-(5-phosphoribosyl)-imidazole-4-carboxamide. Phosphoribosyl-AMP + H2O <=> 5-(5-Phospho-D-ribosylaminoformimino)-1-(5-phosphoribosyl)-imidazole-4-carboxamide (R04037, EC 3.5.4.19). Catalysed by phosphoribosyl-AMP cyclohydrolase / phosphoribosyl-ATP pyrophosphohydrolase: I137_03690.
(4) 5-(5-Phospho-D-ribosylaminoformimino)-1-(5-phosphoribosyl)-imidazole-4-carboxamide <=> N-(5'-Phospho-D-1'-ribulosylformimino)-5-amino-1-(5''-phospho-D-ribosyl)-4-imidazolecarboxamide (R04640, EC 5.3.1.16). Catalysed by phosphoribosylformimino-5-aminoimidazole carboxamide ribotide isomerase: I137_03700.
(5) N-(5'-Phospho-D-1'-ribulosylformimino)-5-amino-1-(5''-phospho-D-ribosyl)-4-imidazolecarboxamide => D-erythro-1-(Imidazol-4-yl)glycerol 3-phosphate. N-(5'-Phospho-D-1'-ribulosylformimino)-5-amino-1-(5''-phospho-D-ribosyl)-4-imidazolecarboxamide + L-Glutamine <=> D-erythro-1-(Imidazol-4-yl)glycerol 3-phosphate + 1-(5'-Phosphoribosyl)-5-amino-4-imidazolecarboxamide + L-Glutamate (R04558, EC 4.3.2.10). Catalysed by imidazole glycerol-phosphate synthase subunit HisF: I137_03695; imidazole glycerol-phosphate synthase subunit HisH: hisH (I137_03705).
(6) D-erythro-1-(Imidazol-4-yl)glycerol 3-phosphate => 3-(Imidazol-4-yl)-2-oxopropyl phosphate. D-erythro-1-(Imidazol-4-yl)glycerol 3-phosphate <=> 3-(Imidazol-4-yl)-2-oxopropyl phosphate + H2O (R03457, EC 4.2.1.19). Catalysed by imidazoleglycerol-phosphate dehydratase / histidinol-phosphatase: I137_03710.
(7) 3-(Imidazol-4-yl)-2-oxopropyl phosphate => L-Histidinol phosphate. L-Histidinol phosphate + 2-Oxoglutarate <=> 3-(Imidazol-4-yl)-2-oxopropyl phosphate + L-Glutamate (R03243, EC 2.6.1.9). Catalysed by histidinol-phosphate aminotransferase: I137_03715.
(8) L-Histidinol phosphate => L-Histidinol. L-Histidinol phosphate + H2O <=> L-Histidinol + Orthophosphate (R03013, EC 3.1.3.15). Catalysed by imidazoleglycerol-phosphate dehydratase / histidinol-phosphatase: I137_03710.
(9) L-Histidinol => L-Histidinal. L-Histidinol + NAD+ <=> L-Histidinal + NADH + H+ (R03012, EC 1.1.1.23). Catalysed by histidinol dehydrogenase: hisD (I137_03720).
(10) L-Histidinal => L-Histidine. L-Histidinal + H2O + NAD+ <=> L-Histidine + NADH + H+ (R01163, EC 1.1.1.23). Catalysed by histidinol dehydrogenase: hisD.

Reaction sequence 14 (genes listed for only part of it):
(1) L-Glutamate => N-Acetyl-L-glutamate. Acetyl-CoA + L-Glutamate <=> CoA + N-Acetyl-L-glutamate (R00259, EC 2.3.1.1). Catalysed by amino-acid N-acetyltransferase: I137_14270.
(2) N-Acetyl-L-glutamate => N-Acetyl-L-glutamate 5-phosphate. ATP + N-Acetyl-L-glutamate <=> ADP + N-Acetyl-L-glutamate 5-phosphate (R02649, EC 2.7.2.8). Catalysed by acetylglutamate kinase: I137_16990.
(3) N-Acetyl-L-glutamate 5-phosphate => N-Acetyl-L-glutamate 5-semialdehyde. N-Acetyl-L-glutamate 5-semialdehyde + Orthophosphate + NADP+ <=> N-Acetyl-L-glutamate 5-phosphate + NADPH + H+ (R03443, EC 1.2.1.38). Catalysed by N-acetyl-gamma-glutamyl-phosphate reductase: I137_16995.
(4) N-Acetyl-L-glutamate 5-semialdehyde => N-Acetylornithine. N-Acetylornithine + 2-Oxoglutarate <=> N-Acetyl-L-glutamate 5-semialdehyde + L-Glutamate (R02283, EC 2.6.1.11). Catalysed by acetylornithine/N-succinyldiaminopimelate aminotransferase: argD.
(5) N-Acetylornithine + Carbamoyl phosphate => N-Acetyl-L-citrulline. Reaction R07245. No gene is listed for this step.
(6) N-Acetyl-L-citrulline => L-Citrulline. Reaction R09107. No gene is listed for this step.
(7) L-Citrulline + L-Aspartate => N-(L-Arginino)succinate. Reaction R01954 (I137_15735), as in step 2 of reaction sequence 11.
(8) N-(L-Arginino)succinate => L-Arginine + Fumarate. Reaction R01086 (I137_16985), as in step 3 of reaction sequence 11.

Reaction sequence 15 (genes listed for only part of it):
(1) Chorismate => Anthranilate. Chorismate + Ammonia <=> Anthranilate + Pyruvate + H2O (R00985, EC 4.1.3.27). Catalysed by anthranilate synthase component I: I137_06935; anthranilate synthase/phosphoribosyltransferase: I137_06940. Alternatively: Chorismate + L-Glutamine <=> Anthranilate + Pyruvate + L-Glutamate (R00986, EC 4.1.3.27). Catalysed by anthranilate synthase component I: I137_06935; anthranilate synthase/phosphoribosyltransferase: I137_06940.
(2) Anthranilate => N-(5-Phospho-D-ribosyl)anthranilate. N-(5-Phospho-D-ribosyl)anthranilate + Diphosphate <=> Anthranilate + 5-Phospho-alpha-D-ribose 1-diphosphate (R01073, EC 2.4.2.18). Catalysed by anthranilate synthase/phosphoribosyltransferase: I137_06940.
(3) N-(5-Phospho-D-ribosyl)anthranilate => 1-(2-Carboxyphenylamino)-1-deoxy-D-ribulose 5-phosphate. Reaction R03509. No gene is listed for this step.
(4) 1-(2-Carboxyphenylamino)-1-deoxy-D-ribulose 5-phosphate => Indoleglycerol phosphate. Reaction R03508. No gene is listed for this step.
(5) Indoleglycerol phosphate => L-Tryptophan. L-Serine + Indoleglycerol phosphate <=> L-Tryptophan + D-Glyceraldehyde 3-phosphate + H2O (R02722, EC 4.2.1.20). Catalysed by tryptophan synthase alpha chain: I137_06955; tryptophan synthase beta chain: I137_06950.

Reaction sequence 16 (genes listed for only part of it):
(1) Pyruvate => (R)-2-Methylmalate. Reaction R07399. No gene is listed for this step.
(2) (R)-2-Methylmalate => 2-Methylmaleate. (R)-2-Methylmalate <=> 2-Methylmaleate + H2O (R03896, EC 4.2.1.35). Catalysed by 3-isopropylmalate/(R)-2-methylmalate dehydratase large subunit: I137_12030; 3-isopropylmalate/(R)-2-methylmalate dehydratase small subunit: leuD (I137_00525).
(3) 2-Methylmaleate => D-erythro-3-Methylmalate. 2-Methylmaleate + H2O <=> D-erythro-3-Methylmalate (R03898, EC 4.2.1.35). Catalysed by 3-isopropylmalate/(R)-2-methylmalate dehydratase large subunit: I137_12030; 3-isopropylmalate/(R)-2-methylmalate dehydratase small subunit: leuD.
(4) D-erythro-3-Methylmalate => 2-Oxobutanoate. 2-Oxobutanoate + CO2 + NADH + H+ <=> D-erythro-3-Methylmalate + NAD+ (R00994, EC 1.1.1.85). Catalysed by 3-isopropylmalate dehydrogenase: I137_00535.

Reaction sequence 17 (genes listed for only part of it):
(1) L-Methionine => S-Adenosyl-L-methionine. Orthophosphate + Diphosphate + S-Adenosyl-L-methionine <=> ATP + L-Methionine + H2O (R00177, EC 2.5.1.6). Catalysed by S-adenosylmethionine synthetase: I137_14770.
(2) S-Adenosyl-L-methionine => S-Adenosyl-L-homocysteine. Reaction R10404. No gene is listed for this step.
(3) S-Adenosyl-L-homocysteine => S-Ribosyl-L-homocysteine. S-Adenosyl-L-homocysteine + H2O <=> S-Ribosyl-L-homocysteine + Adenine (R00194, EC 3.2.2.9). Catalysed by adenosylhomocysteine nucleosidase: I137_01005.
(4) S-Ribosyl-L-homocysteine => L-Homocysteine. S-Ribosyl-L-homocysteine <=> (S)-4,5-Dihydroxypentane-2,3-dione + L-Homocysteine (R01291, EC 4.4.1.21). Catalysed by S-ribosylhomocysteine lyase: I137_13400.
(5) L-Homocysteine => L-Cystathionine. Reaction R10305. No gene is listed for this step.
(6) L-Cystathionine => L-Cysteine. Reaction R01001. No gene is listed for this step.

Reaction sequence 18 (genes listed for only part of it):
(1) D-Ribulose 5-phosphate + Formaldehyde <=> D-arabino-Hex-3-ulose 6-phosphate. Reaction R05338. No gene is listed for this step.
(2) D-arabino-Hex-3-ulose 6-phosphate <=> D-Fructose 6-phosphate. Reaction R05339. No gene is listed for this step.
(3) D-Fructose 6-phosphate <=> D-Fructose 1,6-bisphosphate. ATP + D-Fructose 6-phosphate <=> ADP + D-Fructose 1,6-bisphosphate (R00756, EC 2.7.1.11). Catalysed by 6-phosphofructokinase 1: I137_17300; 6-phosphofructokinase 2: I137_05255.
(4) D-Fructose 1,6-bisphosphate <=> D-Glyceraldehyde 3-phosphate. D-Fructose 1,6-bisphosphate <=> Glycerone phosphate + D-Glyceraldehyde 3-phosphate (R01068, EC 4.1.2.13). Catalysed by fructose-bisphosphate aldolase, class II: I137_14655; fructose-bisphosphate aldolase, class I: I137_03405.

Reaction sequence 19 (genes listed for only part of it):
(1) L-Glutamate => L-Glutamyl 5-phosphate. ATP + L-Glutamate <=> ADP + L-Glutamyl 5-phosphate (R00239, EC 2.7.2.11). Catalysed by glutamate 5-kinase: I137_12400.
(2) L-Glutamyl 5-phosphate => L-Glutamate 5-semialdehyde. L-Glutamate 5-semialdehyde + Orthophosphate + NADP+ <=> L-Glutamyl 5-phosphate + NADPH + H+ (R03313, EC 1.2.1.41). Catalysed by glutamate-5-semialdehyde dehydrogenase: I137_12395.
(3) L-Glutamate 5-semialdehyde => (S)-1-Pyrroline-5-carboxylate. L-Glutamate 5-semialdehyde <=> (S)-1-Pyrroline-5-carboxylate + H2O (R03314). Non-enzymatic.
(4) (S)-1-Pyrroline-5-carboxylate => L-Proline. Reaction R01251. No gene is listed for this step.

Further reactions:
- L-Threonine => 2-Oxobutanoate. L-Threonine <=> 2-Oxobutanoate + Ammonia (R00996, EC 4.3.1.19). Catalysed by threonine dehydratase: I137_15540, I137_16880.
- O-Phospho-L-homoserine => L-Threonine. O-Phospho-L-homoserine + H2O <=> L-Threonine + Orthophosphate (R01466, EC 4.2.3.1). Catalysed by threonine synthase: I137_00010.
- Prephenate => L-Arogenate. Oxaloacetate + L-Arogenate <=> L-Aspartate + Prephenate (R01731, EC 2.6.1.57). Catalysed by aromatic-amino-acid transaminase: I137_20290.
- L-Arogenate => L-Phenylalanine. L-Arogenate <=> L-Phenylalanine + H2O + CO2 (R00691, EC 4.2.1.51). Catalysed by chorismate mutase / prephenate dehydratase: pheA.
- D-Ribose 5-phosphate => 5-Phospho-alpha-D-ribose 1-diphosphate. ATP + D-Ribose 5-phosphate <=> AMP + 5-Phospho-alpha-D-ribose 1-diphosphate (R01049, EC 2.7.6.1). Catalysed by ribose-phosphate pyrophosphokinase: I137_07210.
- alpha-Isopropylmalate => (2R,3S)-3-Isopropylmalate. (2R,3S)-3-Isopropylmalate <=> alpha-Isopropylmalate (R10170, EC 4.2.1.33). Catalysed by 3-isopropylmalate/(R)-2-methylmalate dehydratase large subunit: I137_12030; 3-isopropylmalate/(R)-2-methylmalate dehydratase small subunit: leuD.
- (2R,3S)-3-Isopropylmalate => 4-Methyl-2-oxopentanoate. (2R,3S)-3-Isopropylmalate + NAD+ <=> 4-Methyl-2-oxopentanoate + CO2 + NADH + H+ (R10052, EC 1.1.1.85). Catalysed by 3-isopropylmalate dehydrogenase: I137_00535.
- L-Aspartate <=> Oxaloacetate. L-Aspartate + 2-Oxoglutarate <=> Oxaloacetate + L-Glutamate (R00355, EC 2.6.1.1). Catalysed by aspartate aminotransferase: I137_09135.
- L-Aspartate => L-Asparagine. ATP + L-Aspartate + Ammonia <=> AMP + Diphosphate + L-Asparagine (R00483, EC 6.3.1.1). Catalysed by aspartate--ammonia ligase: I137_17740.
- L-Glutamate => L-Glutamine. ATP + L-Glutamate + Ammonia <=> ADP + Orthophosphate + L-Glutamine (R00253, EC 6.3.1.2). Catalysed by glutamine synthetase: glnA (I137_17600).
- L-Glutamine => L-Glutamate. 2 L-Glutamate + NADP+ <=> L-Glutamine + 2-Oxoglutarate + NADPH + H+ (R00114, EC 1.4.1.13). Catalysed by glutamate synthase (NADPH) large chain: gltB (I137_15940); glutamate synthase (NADPH) small chain: I137_15945.
- L-Threonine <=> Glycine. L-Threonine <=> Glycine + Acetaldehyde (R00751, EC 4.1.2.48). Catalysed by threonine aldolase: I137_09425.
- Glycine <=> L-Serine. 5,10-Methylenetetrahydrofolate + Glycine + H2O <=> Tetrahydrofolate + L-Serine (R00945, EC 2.1.2.1). Catalysed by glycine hydroxymethyltransferase: glyA (I137_01465), glyA (I137_17085).
- L-Serine => Pyruvate. L-Serine <=> Pyruvate + Ammonia (R00220, EC 4.3.1.17, 4.3.1.19). Catalysed by L-serine dehydratase: I137_03145, I137_07425, I137_14165; threonine dehydratase: I137_15540, I137_16880.
- 2-Oxoglutarate <=> L-Glutamate. L-Alanine + 2-Oxoglutarate <=> Pyruvate + L-Glutamate (R00258, EC 2.6.1.2). Catalysed by alanine-synthesizing transaminase: I137_02570.
- O-Phospho-L-serine => L-Cysteine. O-Phospho-L-serine + Hydrogen sulfide <=> L-Cysteine + Orthophosphate (R07274, EC 2.5.1.47). Catalysed by cysteine synthase: I137_02045, I137_11415.
- O-Acetyl-L-serine => S-Sulfo-L-cysteine. O-Acetyl-L-serine + Thiosulfate <=> S-Sulfo-L-cysteine + Acetate (R03132, EC 2.5.1.144). Catalysed by S-sulfo-L-cysteine synthase (O-acetyl-L-serine-dependent): cysM (I137_01990).
- L-Histidinol => L-Histidine. L-Histidinol + 2 NAD+ + H2O <=> L-Histidine + 2 NADH + 2 H+ (R01158, EC 1.1.1.23). Catalysed by histidinol dehydrogenase: hisD.
- L-Leucine <=> 4-Methyl-2-oxopentanoate. L-Leucine + 2-Oxoglutarate <=> 4-Methyl-2-oxopentanoate + L-Glutamate (R01090, EC 2.6.1.42). Catalysed by branched-chain amino acid aminotransferase: I137_16890.

The pathway described above: Biosynthesis of amino acids - Salmonella enterica subsp. enterica serovar Pullorum
KEGG pathway seep01230
Class: Pathway map

Modules complete in this genome:
- Valine/isoleucine biosynthesis, pyruvate => valine / 2-oxobutanoate => isoleucine (M00019)
- Serine biosynthesis, glycerate-3P => serine (M00020)
- Cysteine biosynthesis, serine => cysteine (M00021)
- Shikimate pathway, phosphoenolpyruvate + erythrose-4P => chorismate (M00022)
- Phenylalanine biosynthesis, chorismate => phenylpyruvate => phenylalanine (M00024)
- Tyrosine biosynthesis, chorismate => HPP => tyrosine (M00025)
- Citrate cycle, first carbon oxidation, oxaloacetate => 2-oxoglutarate (M00010)
- Glycolysis, core module involving three-carbon compounds (M00002)
- PRPP biosynthesis, ribose-5P => PRPP (M00005)
- Pentose phosphate pathway, non-oxidative phase, fructose-6P => ribose-5P (M00007)
- Lysine biosynthesis, succinyl-DAP pathway, aspartate => lysine (M00016)
- Methionine biosynthesis, aspartate => homoserine => methionine (M00017)
- Isoleucine biosynthesis, threonine => 2-oxobutanoate => isoleucine (M00570)
- Arginine biosynthesis, ornithine => arginine (M00844)
